Glycerol Metabolism (SMP0443108)

Organism: Bacteroides dorei DSM 17855
Category: Metabolite Pathway / Metabolic
Propagated by homology from SMP0000931

Summary:
Glycerol metabolism starts with glycerol is introduced into the cytoplasm through a glycerol channel GlpF Glycerol is then phosphorylated through an ATP mediated glycerol kinase resulting in a Glycerol 3-phosphate. This compound can also be obtained through a glycerophosphodiester reacting with water through a glycerophosphoryl diester phosphodiesterase or it can also be introduced into the cytoplasm through a glycerol-3-phosphate:phosphate antiporter. Glycerol 3-phosphate is then metabolized into a dihydroxyacetone phosphate in both aerobic or anaerobic conditions. In anaerobic conditions the metabolism is done through the reaction of glycerol 3-phosphate with a menaquinone mediated by a glycerol-3-phosphate dehydrogenase protein complex. In aerobic conditions, the metabolism is done through the reaction of glycerol 3-phosphate with ubiquinone mediated by a glycerol-3-phosphate dehydrogenase [NAD(P]+]. Dihydroxyacetone phosphate is then introduced into the fructose metabolism by turning a dihydroxyacetone into an isomer through a triosephosphate isomerase resulting in a D-glyceraldehyde 3-phosphate which in turn reacts with a phosphate through a NAD dependent Glyceraldehyde 3-phosphate dehydrogenase resulting in a glyceric acid 1,3-biphosphate. This compound is desphosphorylated by a phosphoglycerate kinase resulting in a 3-phosphoglyceric acid.This compound in turn can either react with a 2,3-bisphosphoglycerate-independent phosphoglycerate mutase or a 2,3-bisphosphoglycerate-independent phosphoglycerate mutase resulting in a 2-phospho-D-glyceric acid. This compound interacts with an enolase resulting in a phosphoenolpyruvic acid and water. Phosphoenolpyruvic acid can react either through a AMP driven phosphoenoylpyruvate synthase or a ADP driven pyruvate kinase protein complex resulting in a pyruvic acid. Pyruvic acid reacts with CoA through a NAD driven pyruvate dehydrogenase complex resulting in a carbon dioxide and a Acetyl-CoA which gets incorporated into the TCA cycle pathway.